C5-Branched dibasic acid metabolism in Yersinia pseudotuberculosis serotype IB (strain PB1/+)
Subsystem of Path2Models BMID000000140483, a genome-scale metabolic model of Yersinia pseudotuberculosis serotype IB (strain PB1/+). It holds 6 reactions and 18 genes.
The model assigns no subsystems; reactions are grouped by the KEGG pathway of their KEGG reaction, so a group may be only a fragment of its pathway. Arrows are two-way because the pipeline did not curate directions.

1. R03898 (MNXR15483_i), EC 4.2.1.35
   H2O + citraconate(2-) <=> D-erythro-3-methylmalate(2-)  (intracellular)
   Genes: YPTS_0695 or YPTS_0696

2. (2R,3S)-3-methylmalate:NAD+ oxidoreductase (MNXR14719_i), EC 1.1.1.85, 1.1.1.n5
   NADH(2-) + CO(2) + 2-oxobutanoate <=> D-erythro-3-methylmalate(2-) + NAD(+)  (intracellular)
   Genes: YPTS_0697

3. (R)-2-Methylmalate hydro-lyase (MNXR7636_i), EC 4.2.1.35
   H2O + citraconate(2-) <=> D-citramalate(2-)  (intracellular)
   Genes: YPTS_0695 or YPTS_0696

4. pyruvate:pyruvate acetaldehydetransferase (decarboxylating) (MNXR392_i), EC 2.2.1.6, 4.1.3.18
   H(+) + 2 pyruvate <=> CO(2) + 2-acetyllactate  (intracellular)
   Genes: YPTS_0143 or YPTS_0144 or YPTS_0702 or YPTS_0703 or YPTS_2294 or YPTS_2295 or MetaCyc_GHIH_233_MONOMER or MetaCyc_GHIH_234_MONOMER or MetaCyc_GHIH_807_MONOMER or MetaCyc_GHIH_2418_MONOMER or MetaCyc_GHIH_2419_MONOMER or MetaCyc_GHIH_806_MONOMER

5. 4-hydroxy-4-methyl-2-oxoglutarate pyruvate-lyase (pyruvate-forming) (MNXR7097_i), EC 4.1.3.17
   2 pyruvate <=> 4-hydroxy-4-methyl-2-oxoglutarate(2-)  (intracellular)
   Genes: YPTS_0082

6. Itaconate:CoA ligase (ADP-forming) (MNXR3139_i), EC 6.2.1.5
   CoA + itaconate(2-) + ATP <=> itaconyl-CoA(5-) + ADP + phosphate  (intracellular)
   Genes: YPTS_1226 or YPTS_1227